A KEGG organism pathway
Organism: Rhodococcus sp. WB9 (Prokaryotes > Bacteria > Actinomycetota > Rhodococcus)
Derived from the reference map by orthology, which does not show that the pathway is active here.

Reactions:
  Long-chain acyl-CoA + Primary alcohol => Wax ester. Long-chain acyl-CoA + Long-chain alcohol <=> CoA + Wax ester (R13459, EC 2.3.1.75). Catalysed by wax synthase / diacylglycerol O-acyltransferase: FND50_09305, FND50_10595, FND50_14205, FND50_16505, FND50_16880, FND50_18595, FND50_18600, FND50_18680, FND50_18930, FND50_19135, FND50_20820, FND50_20950, FND50_21945, FND50_26335, FND50_32455.
  Long-chain acyl-CoA => Long-chain alcohol. Long-chain acyl-CoA + 2 NADPH + 2 H+ <=> Long-chain alcohol + 2 NADP+ + CoA (R10104, EC 1.2.1.84). Catalysed by alcohol-forming fatty acyl-CoA reductase: FND50_13635.

This pathway is Cutin, suberine and wax biosynthesis - Rhodococcus sp. WB9.
KEGG pathway rhwb00073
Class: Metabolism > Lipid metabolism
